One subsystem of Path2Models BMID000000141792, a genome-scale metabolic model of Rhodococcus equi (strain 103S): 10 reactions and 35 genes.
The model assigns no subsystems; reactions are grouped by the KEGG pathway of their KEGG reaction, so a group may be only a fragment of its pathway. Arrows are two-way because the pipeline did not curate directions.

1. cholest-4-en-3-one,NADH:oxygen oxidoreductase (26-hydroxylating), EC 1.14.13.141
   H2O + 3-oxocholest-4-en-26-ol + NAD(+) <=> H(+) + NADH(2-) + dioxygen + cholest-4-en-3-one  (intracellular)
   Genes: REQ_07240 or REQ_27290 or REQ_06880 or MetaCyc_GHKP_696_MONOMER

2. Cholesterol:oxygen oxidoreductase, EC 1.1.3.6
   cholesterol + dioxygen <=> hydrogen peroxide + cholest-4-en-3-one  (intracellular)
   Genes: REQ_13580 or REQ_26800 or REQ_34910 or REQ_43910 or MetaCyc_GHKP_647_MONOMER or MetaCyc_GHKP_2583_MONOMER or MetaCyc_GHKP_3373_MONOMER or MetaCyc_GHKP_4250_MONOMER

3. androsta-1,4-diene-3,17-dione,NADH:oxygen oxidoreductase (9alpha-hydroxylating), EC 1.14.13.142
   H2O + 9alpha-hydroxyandrosta-1,4-diene-3,17-dione + NAD(+) <=> H(+) + NADH(2-) + androsta-1,4-diene-3,17-dione + dioxygen  (intracellular)
   Genes: REQ_06790 or REQ_15470 or REQ_36320 or REQ_40110 or REQ_43730 or REQ_45190 or MetaCyc_GHKP_651_MONOMER

4. androstenedione:acceptor Delta1-oxidoreductase, EC 1.3.99.4
   androstenedione + an oxidized electron acceptor <=> AH2 + androsta-1,4-diene-3,17-dione  (intracellular)
   Genes: REQ_06770 or MetaCyc_GHKP_2915_MONOMER

5. 3-Oxo-5alpha-steroid:(acceptor) delta4-oxidoreductase, EC 1.3.99.5
   5alpha-androstane-3,17-dione + an oxidized electron acceptor <=> androstenedione + AH2  (intracellular)
   Genes: REQ_07930 or REQ_08850 or REQ_12430 or REQ_13730

6. 5-androstene-3,17-dione delta5-delta4-isomerase, EC 5.3.3.1
   androstenedione <=> 5-androstene-3,17-dione  (intracellular)
   Genes: REQ_46990 or MetaCyc_GHKP_4537_MONOMER

7. 3-hydroxy-9,10-secoandrosta-1,3,5(10)-triene-9,17-dione,FMNH2:oxygen oxidoreductase, EC 1.14.14.12
   H(+) + H2O + 3,4-dihydroxy-9,10-secoandrosta-1,3,5(10)-triene-9,17-dione + flavin mononucleotide <=> FMNH2 + dioxygen + 3-hydroxy-9,10-secoandrosta-1,3,5(10)-triene-9,17-dione  (intracellular)
   Genes: REQ_06800 or REQ_06830 or REQ_43720 or MetaCyc_GHKP_652_MONOMER

8. R09885
   3-hydroxy-9,10-secoandrosta-1,3,5(10)-triene-9,17-dione <=> 9alpha-hydroxyandrosta-1,4-diene-3,17-dione  (intracellular)

9. 3,4-Dihydroxy-9,10-secoandrosta-1,3,5(10)-triene-9,17-dione:oxygen 4,5-oxidoreductase (decyclizing), EC 1.13.11.25
   H(+) + 3-Hydroxy-5,9,17-trioxo-4,5:9,10-disecoandrosta-1(10),2-dien-4-oate <=> 3,4-dihydroxy-9,10-secoandrosta-1,3,5(10)-triene-9,17-dione + dioxygen  (intracellular)
   Genes: REQ_06820 or MetaCyc_GHKP_654_MONOMER

10. 4,5:9,10-diseco-3-hydroxy-5,9,17-trioxoandrosta-1(10),2-diene-4-oate hydrolase ( (2Z,4Z)-2-hydroxyhexa-2,4-dienoate-forming), EC 3.7.1.17
   H2O + 3-Hydroxy-5,9,17-trioxo-4,5:9,10-disecoandrosta-1(10),2-dien-4-oate <=> H(+) + 2-Hydroxy-cis-hex-2,4-dienoate + 9,17-dioxo-1,2,3,4,10,19-hexanorandrostan-5-oate  (intracellular)
   Genes: REQ_06810 or MetaCyc_GHKP_653_MONOMER

Genes: REQ_13580, REQ_26800, REQ_34910, REQ_43910, MetaCyc_GHKP_647_MONOMER, MetaCyc_GHKP_2583_MONOMER, MetaCyc_GHKP_3373_MONOMER, MetaCyc_GHKP_4250_MONOMER, REQ_07240, REQ_27290, REQ_06880, MetaCyc_GHKP_696_MONOMER, REQ_06800, REQ_06830, REQ_43720, MetaCyc_GHKP_652_MONOMER, REQ_06820, MetaCyc_GHKP_654_MONOMER, REQ_06810, MetaCyc_GHKP_653_MONOMER, REQ_06770, MetaCyc_GHKP_2915_MONOMER, REQ_06790, REQ_15470, REQ_36320, REQ_40110, REQ_43730, REQ_45190, MetaCyc_GHKP_651_MONOMER, REQ_07930, REQ_08850, REQ_12430, REQ_13730, REQ_46990, MetaCyc_GHKP_4537_MONOMER

Subsystem: Steroid degradation